Organism: Saccharomyces cerevisiae S288C
Source: YMDB

## Proteins
Probable 1-acyl-sn-glycerol-3-phosphate acyltransferase (SLC1, YDL052C, P33333); Glycerol-3-phosphate O-acyltransferase 1 (GPT1, YBL011W, P32784); Glycerol-3-phosphate O-acyltransferase 2 (GPT2, YKR067W, P36148); Lysophospholipid acyltransferase (ALE1, YOR175C, Q08548); CDP-diacylglycerol--glycerol-3-phosphate 3-phosphatidyltransferase (PGS1, YCL004W, P25578); Phosphatidate cytidylyltransferase (CDS1, YBR029C, P38221); Cardiolipin synthase (CRD1, YDL142C, Q07560); Lipase 5 (TGL5, YOR081C, Q12043); Lipase 4 (TGL4, YKR089C, P36165); Phosphatidylglycerophosphatase GEP4, mitochondrial (GEP4, YHR100C, P38812); Taz1p (N1NWI7); Cld1p (N1P9W4); Mitochondrial distribution and morphology protein 35 (MDM35, YKL053C-A, O60200); Mitochondrial distribution and morphology protein 10 (MDM10, YAL010C, P18409); Maintenance of mitochondrial morphology protein 1 (MMM1, YLL006W, P41800); Mitochondrial distribution and morphology protein 34 (MDM34, YGL219C, P53083); Phosphatidate cytidylyltransferase, mitochondrial (TAM41, YGR046W, P53230); Protein UPS1, mitochondrial (UPS1, YLR193C, Q05776); Lysophosphatidic acid:oleoyl-CoA acyltransferase 1 (LOA1, YPR139C, Q06508); Mitochondrial distribution and morphology protein 12 (MDM12, YOL009C, Q92328)

## Metabolites
Coenzyme A; Glycerol 3-phosphate; Pyrophosphate; LPA(16:0/0:0); Cytidine triphosphate; Palmityl-CoA; Dihydroxyacetone phosphate; Cytidine monophosphate; NADPH; NADP; hexadec-2-enoyl-CoA; palmitoyl-CoA; hydron; water; phosphate; PA(16:0/16:1(9Z)); CL(15:0/15:1(9Z)/20:0/20:1(11Z)); 1-MLCL(0:0/16:0/16:0/16:0); 2-MLCL(16:0/16:0/16:0/0:0); CDP-DG(15:0/15:1(9Z)); CDP-DG(20:0/20:1(11Z)); PA(15:0/15:1(9Z)); PGP(15:0/15:1(9Z)); PG(15:0/15:1(9Z)); Glycerone phosphate

## Reactions of these enzymes among the pathway's metabolites
1. PA(15:0/15:1(9Z)) + Hydrogen Ion + Cytidine triphosphate => Pyrophosphate + CDP-DG(15:0/15:1(9Z)); enzyme: Phosphatidate cytidylyltransferase (CDS1), Phosphatidate cytidylyltransferase, mitochondrial (TAM41)
2. CDP-DG(15:0/15:1(9Z)) + Glycerol 3-phosphate => PGP(15:0/15:1(9Z)) + Hydrogen Ion + Cytidine monophosphate; enzyme: CDP-diacylglycerol--glycerol-3-phosphate 3-phosphatidyltransferase (PGS1)
3. PGP(15:0/15:1(9Z)) + Water => Phosphate + PG(15:0/15:1(9Z)); enzyme: Phosphatidylglycerophosphatase GEP4, mitochondrial (GEP4)
4. PG(15:0/15:1(9Z)) + CDP-DG(20:0/20:1(11Z)) => Cytidine monophosphate + Hydrogen Ion + CL(15:0/15:1(9Z)/20:0/20:1(11Z)); enzyme: Cardiolipin synthase (CRD1)
5. CL(15:0/15:1(9Z)/20:0/20:1(11Z)) => 1-MLCL(0:0/16:0/16:0/16:0); enzyme: Cld1p (N1P9W4)
6. 2-MLCL(16:0/16:0/16:0/0:0) => CL(15:0/15:1(9Z)/20:0/20:1(11Z)); enzyme: Taz1p (N1NWI7)

Pathway: Cardiolipin Biosynthesis CL(15:0/15:1(9Z)/20:0/20:1(11Z)) (PW011722)